910314.3 (emmamglass/ProbioticsAndWomensHealth): Cysteine and methionine metabolism
Organism: Dialister micraerophilus UPII 345-E
20 reactions and 25 genes.
The model file names no subsystems; reactions are grouped by the subsystem or pathway that their identifiers have in BiGG, VMH, KEGG or MetaCyc, so a group may be only a fragment of its pathway.
The model names genes by KEGG entries, such as dpn:BCB69_00590. These are probably homologs, not this organism's own genes.

1. 2-keto-4-methylthiobutyrate transamination, EC 2.6.1.5, 2.6.1.57
   4-methylthio 2-oxobutyrate + L-Glutamate <-> L-Methionine + 2-Oxoglutarate  (cytosol)
   Genes: dpn:BCB69_00590 or mdv:C5Q96_00430

2. Methionine Adenosyltransferase, EC 2.5.1.6
   H2O + ATP + L-Methionine -> Phosphate + PPi + S-Adenosyl-L-methionine + H+  (cytosol)
   Genes: dho:Dia5BBH33_09210

3. DNA (cytosine-5-)-methyltransferase, EC 2.1.1.37
   DNA cytosine + S-Adenosyl-L-methionine <-> DNA 5-methylcytosine + S-Adenosyl-homocysteine + H+  (cytosol)
   Genes: tped:TPE_0406 or esu:EUS_06770 or mani:DP067_03585 or ank:AnaeK_3948 or echg:FY206_05140 or sgq:SGLAD_v1c04160 or spoa:EQM13_16220

4. Adenosylmethionine Decarboxylase, EC 4.1.1.50
   S-Adenosyl-L-methionine + H+ -> S-Adenosylmethioninamine + CO2  (cytosol)
   Genes: dho:Dia5BBH33_07970 or dho:Dia5BBH33_12500

5. Putrescine Aminopropyltransferase, EC 2.5.1.16
   Putrescine + S-Adenosylmethioninamine <-> Spermidine + H+ + 5-Methylthioadenosine  (cytosol)
   Genes: dho:Dia5BBH33_14110

6. S-Adenosylmethioninamine:Spermidine 3-Aminopropyltransferase, EC 2.5.1.16, 2.5.1.22
   Spermine + H+ + 5-Methylthioadenosine <-> Spermidine + S-Adenosylmethioninamine  (cytosol)
   Genes: dho:Dia5BBH33_14110

7. S-Adenosyl-L-methionine:L-homocysteine S-methyltransferase, EC 2.1.1.10
   S-Adenosyl-L-methionine + Homocysteine -> S-Adenosyl-homocysteine + L-Methionine + H+  (cytosol)
   Genes: ckl:CKL_2259

8. 5-Methyltetrahydrofolate:L-homocysteine S-methyltransferase, EC 2.1.1.13
   5-Methyltetrahydrofolate + Homocysteine <-> L-Methionine + Tetrahydrofolate  (cytosol)

9. 3-Mercaptolactate:NAD+ oxidoreductase, EC 1.1.1.27
   3-Mercaptolactate + NAD <-> Mercaptopyruvate + NADH + H+  (cytosol)
   Genes: gvh:HMPREF9231_0845 or dho:Dia5BBH33_12010

10. L-Serine hydro-lyase (deaminating), EC 4.3.1.17
   L-Serine <-> Dehydroalanine + H2O  (cytosol)
   Genes: dho:Dia5BBH33_05960 or dho:Dia5BBH33_05950

11. 5-Methylthio-5-deoxy-D-ribose-1-phosphate ketol-isomerase, EC 5.3.1.23
   methylthioribose-1-phosphate <-> methylthioribulose-1-phosphate  (cytosol)
   Genes: dho:Dia5BBH33_09090

12. S-Methyl-5'-Thioadenosine:Phosphate S-Methyl-5-Thio-Alpha-D-Ribosyl-Transferase, EC 2.4.2.28
   methylthioribose-1-phosphate + Adenine -> Phosphate + 5-Methylthioadenosine  (cytosol)
   Genes: dpn:BCB69_02545

13. L-Cystine L-Cysteine-Lyase (Deaminating), EC 4.4.1.1, 4.4.1.8
   L-Cystine + H2O <-> Thiocysteine + NH3 + Pyruvate  (cytosol)
   Genes: tpep:A0127_10135

14. Homoserine O-Succinyltransferase, EC 2.3.1.46
   Succinyl-CoA + L-Homoserine -> O-Succinyl-L-homoserine + CoA  (cytosol)
   Genes: ssyi:EKG83_28255

15. Acetyl-CoA:L-homoserine O-acetyltransferase, EC 2.3.1.31
   Acetyl-CoA + L-Homoserine -> CoA + O-Acetyl-L-homoserine  (cytosol)
   Genes: ssyi:EKG83_28255

16. O-Acetyl-L-Homoserine:Hydrogen Sulfide S-(3-Amino-3-Carboxypropyl)Transferase, EC 2.5.1.49, 4.2.99.10
   H2S + O-Acetyl-L-homoserine -> Homocysteine + Acetate  (cytosol)
   Genes: fpr:FP2_24380

17. 5-Methyltetrahydropteroyltriglutamate---Homocysteine S-Methyltransferase, EC 2.1.1.14
   5-Methyltetrahydropteroyltri-L-glutamate + Homocysteine -> Tetrahydropteroyltri-L-glutamate + L-Methionine  (cytosol)
   Genes: acg:AWM71_02515

18. Serine Acetyltransferase, EC 2.3.1.30
   Acetyl-CoA + L-Serine <-> CoA + O-Acetyl-L-serine  (cytosol)

19. Cysteine Synthase, EC 2.5.1.47, 2.5.1.65
   H2S + O-Acetyl-L-serine -> Acetate + L-Cysteine  (cytosol)
   Genes: pfla:Pflav_073950

20. L-Cysteine Hydrogen-Sulfide-Lyase (Deaminating; Pyruvate-Forming), EC 4.1.99.1, 4.4.1.1, 4.4.1.28
   H2O + L-Cysteine -> NH3 + Pyruvate + H+ + H2S  (cytosol)
   Genes: tpep:A0127_10135